Pathway: Carbon metabolism - Parabacteroides merdae
KEGG pathway pmer01200
Organism: Parabacteroides merdae (Prokaryotes > Bacteria > Bacteroidota > Parabacteroides)
Derived from the reference map by orthology, which does not show that the pathway is active here.
Class: Pathway map

Carbon metabolism is the most basic aspect of life. This map presents an overall view of central carbon metabolism, where the number of carbons is shown for each compound denoted by a circle, excluding a cofactor (CoA, CoM, THF, or THMPT) that is replaced by an asterisk. The map contains carbon utilization pathways of glycolysis (map00010), pentose phosphate pathway (map00030), and citrate cycle (map00020), and six known carbon fixation pathways (map00710 and map00720) as well as some pathways of methane metabolism (map00680). The six carbon fixation pathways are: (1) reductive pentose phosphate cycle (Calvin cycle) in plants and cyanobacteria that perform oxygenic photosynthesis, (2) reductive citrate cycle in photosynthetic green sulfur bacteria and some chemolithoautotrophs, (3) 3-hydroxypropionate bi-cycle in photosynthetic green nonsulfur bacteria, two variants of 4-hydroxybutyrate pathways in Crenarchaeota called (4) hydroxypropionate-hydroxybutyrate cycle and (5) dicarboxylate-hydroxybutyrate cycle, and (6) reductive acetyl-CoA pathway in methanogenic bacteria.

Pentose phosphate pathway (Pentose phosphate cycle) (module M00004, complete in this genome)
Step 1: beta-D-Glucose 6-phosphate => D-Glucono-1,5-lactone 6-phosphate. beta-D-Glucose 6-phosphate + NADP+ <=> D-Glucono-1,5-lactone 6-phosphate + NADPH + H+ (R02736, EC 1.1.1.363, 1.1.1.49). Catalysed by glucose-6-phosphate 1-dehydrogenase: zwf (INE87_01198). Alternatively: beta-D-Glucose 6-phosphate + NAD+ <=> D-Glucono-1,5-lactone 6-phosphate + NADH + H+ (R10907, EC 1.1.1.363). Catalysed by glucose-6-phosphate 1-dehydrogenase: zwf.
Step 2: D-Glucono-1,5-lactone 6-phosphate => 6-Phospho-D-gluconate. D-Glucono-1,5-lactone 6-phosphate + H2O <=> 6-Phospho-D-gluconate (R02035, EC 3.1.1.31). Catalysed by 6-phosphogluconolactonase: INE87_01197; 6-phosphogluconolactonase: pgl_1 (INE87_00737), pgl_2 (INE87_01811).
Step 3: 6-Phospho-D-gluconate => D-Ribulose 5-phosphate. 6-Phospho-D-gluconate + NADP+ <=> D-Ribulose 5-phosphate + CO2 + NADPH + H+ (R01528, EC 1.1.1.44). Catalysed by 6-phosphogluconate dehydrogenase: gnd (INE87_01199). Alternatively: 6-Phospho-D-gluconate + NAD+ <=> D-Ribulose 5-phosphate + CO2 + NADH + H+ (R10221, EC 1.1.1.343). Catalysed by 6-phosphogluconate dehydrogenase: gnd.
Step 4: D-Ribulose 5-phosphate <=> D-Xylulose 5-phosphate (R01529, EC 5.1.3.1). Catalysed by ribulose-phosphate 3-epimerase: rpe (INE87_00212).
Step 5: From the product of step 3: D-Ribulose 5-phosphate <=> D-Ribose 5-phosphate. D-Ribose 5-phosphate <=> D-Ribulose 5-phosphate (R01056, EC 5.3.1.6). Catalysed by ribose 5-phosphate isomerase B: rpiB (INE87_01217).
Step 6: D-Ribose 5-phosphate + D-Xylulose 5-phosphate <=> Sedoheptulose 7-phosphate + D-Glyceraldehyde 3-phosphate. Sedoheptulose 7-phosphate + D-Glyceraldehyde 3-phosphate <=> D-Ribose 5-phosphate + D-Xylulose 5-phosphate (R01641, EC 2.2.1.1). Catalysed by transketolase: tkt (INE87_01216).
Step 7: Sedoheptulose 7-phosphate + D-Glyceraldehyde 3-phosphate <=> D-Erythrose 4-phosphate + D-Fructose 6-phosphate (R08575, EC 2.2.1.2). Catalysed by transaldolase: tal (INE87_02201).
Step 8: D-Erythrose 4-phosphate + D-Xylulose 5-phosphate <=> D-Fructose 6-phosphate + D-Glyceraldehyde 3-phosphate. D-Fructose 6-phosphate + D-Glyceraldehyde 3-phosphate <=> D-Erythrose 4-phosphate + D-Xylulose 5-phosphate (R01067, EC 2.2.1.1). Catalysed by transketolase: tkt.
Step 9: D-Fructose 6-phosphate <=> alpha-D-Glucose 6-phosphate. alpha-D-Glucose 6-phosphate <=> D-Fructose 6-phosphate (R13199, EC 5.3.1.9). Catalysed by glucose-6-phosphate isomerase: pgi (INE87_01423).
Step 10: alpha-D-Glucose 6-phosphate <=> beta-D-Glucose 6-phosphate (R02739, EC 5.3.1.9). Catalysed by glucose-6-phosphate isomerase: pgi.

Glycolysis (Embden-Meyerhof pathway), glucose => pyruvate (module M00001, complete in this genome)
Step 1: alpha-D-Glucose => alpha-D-Glucose 6-phosphate. ATP + alpha-D-Glucose <=> ADP + alpha-D-Glucose 6-phosphate (R01786, EC 2.7.1.2). Catalysed by glucokinase: glcK (INE87_01952).
Step 2: alpha-D-Glucose 6-phosphate <=> D-Fructose 6-phosphate. Reaction R13199 (pgi), as in step 9 of module M00004.
Step 3: D-Fructose 6-phosphate => D-Fructose 1,6-bisphosphate. ATP + D-Fructose 6-phosphate <=> ADP + D-Fructose 1,6-bisphosphate (R00756, EC 2.7.1.11). Catalysed by 6-phosphofructokinase 1: pfkA_1 (INE87_00719), pfkA_2 (INE87_01974); ATP-dependent phosphofructokinase / diphosphate-dependent phosphofructokinase: pfkA2 (INE87_02485).
Step 4: D-Fructose 1,6-bisphosphate <=> Glycerone phosphate + D-Glyceraldehyde 3-phosphate (R01068, EC 4.1.2.13). Catalysed by fructose-bisphosphate aldolase, class II: fda (INE87_01586); fructose-bisphosphate aldolase, class I: fbaB_2 (INE87_01397).
Step 5: Glycerone phosphate <=> D-Glyceraldehyde 3-phosphate. D-Glyceraldehyde 3-phosphate <=> Glycerone phosphate (R01015, EC 5.3.1.1). Catalysed by triosephosphate isomerase (TIM): tpiA (INE87_02296).
Step 6: D-Glyceraldehyde 3-phosphate <=> 3-Phospho-D-glyceroyl phosphate. D-Glyceraldehyde 3-phosphate + Orthophosphate + NAD+ <=> 3-Phospho-D-glyceroyl phosphate + NADH + H+ (R01061, EC 1.2.1.12). Catalysed by glyceraldehyde 3-phosphate dehydrogenase (phosphorylating): gapA (INE87_01623).
Step 7: 3-Phospho-D-glyceroyl phosphate <=> 3-Phospho-D-glycerate. ATP + 3-Phospho-D-glycerate <=> ADP + 3-Phospho-D-glyceroyl phosphate (R01512, EC 2.7.2.3). Catalysed by phosphoglycerate kinase: pgk (INE87_01167).
Step 8: 3-Phospho-D-glycerate <=> 2-Phospho-D-glycerate. 2-Phospho-D-glycerate <=> 3-Phospho-D-glycerate (R01518, EC 5.4.2.11, 5.4.2.12). Catalysed by 2,3-bisphosphoglycerate-dependent phosphoglycerate mutase: gpmA (INE87_00722); 2,3-bisphosphoglycerate-independent phosphoglycerate mutase: gpmI (INE87_02992); 2,3-bisphosphoglycerate-independent phosphoglycerate mutase: INE87_01484.
Step 9: 2-Phospho-D-glycerate <=> Phosphoenolpyruvate. 2-Phospho-D-glycerate <=> Phosphoenolpyruvate + H2O (R00658, EC 4.2.1.11). Catalysed by enolase 1/2/3: eno (INE87_03211).
Step 10: Phosphoenolpyruvate => Pyruvate. ATP + Pyruvate <=> ADP + Phosphoenolpyruvate (R00200, EC 2.7.1.40). Catalysed by pyruvate kinase: pyk (INE87_02969).

Glycine cleavage system (module M00621, complete in this genome)
Step 1: Glycine + Lipoylprotein <=> [Protein]-S8-aminomethyldihydrolipoyllysine + CO2 (R03425, EC 1.4.4.2). Catalysed by glycine cleavage system P protein (glycine dehydrogenase): gcvP (INE87_01781).
Step 2: [Protein]-S8-aminomethyldihydrolipoyllysine + Tetrahydrofolate <=> Dihydrolipoylprotein + 5,10-Methylenetetrahydrofolate + Ammonia (R04125, EC 2.1.2.10). Catalysed by glycine cleavage system T protein (aminomethyltransferase): gcvT (INE87_01490).
Step 3: Dihydrolipoylprotein => Lipoylprotein. Dihydrolipoylprotein + NAD+ <=> Lipoylprotein + NADH + H+ (R03815, EC 1.8.1.4). Catalysed by dihydrolipoyl dehydrogenase: lpd (INE87_00500), INE87_02580.
Step 4: From the substrate of step 2: Glycine + Tetrahydrofolate => Ammonia + 5,10-Methylenetetrahydrofolate. Glycine + Tetrahydrofolate + NAD+ <=> 5,10-Methylenetetrahydrofolate + Ammonia + CO2 + NADH + H+ (R01221, EC 1.4.1.27). Catalysed by glycine cleavage system P protein (glycine dehydrogenase): gcvP; dihydrolipoyl dehydrogenase: lpd, INE87_02580; glycine cleavage system T protein (aminomethyltransferase): gcvT; glycine cleavage system H protein: gcvH (INE87_02736).

Serine biosynthesis, glycerate-3P => serine (module M00020, complete in this genome)
Step 1: 3-Phospho-D-glycerate => 3-Phosphonooxypyruvate. 3-Phospho-D-glycerate + NAD+ <=> 3-Phosphonooxypyruvate + NADH + H+ (R01513, EC 1.1.1.95). Catalysed by D-3-phosphoglycerate dehydrogenase / 2-oxoglutarate reductase: INE87_01721.
Step 2: 3-Phosphonooxypyruvate => O-Phospho-L-serine. O-Phospho-L-serine + 2-Oxoglutarate <=> 3-Phosphonooxypyruvate + L-Glutamate (R04173, EC 2.6.1.52). Catalysed by phosphoserine aminotransferase: serC (INE87_01722).
Step 3: O-Phospho-L-serine => L-Serine. O-Phospho-L-serine + H2O <=> L-Serine + Orthophosphate (R00582, EC 3.1.3.3). Catalysed by phosphoserine phosphatase: serB2 (INE87_00650).

Citrate cycle, first carbon oxidation, oxaloacetate => 2-oxoglutarate (module M00010, complete in this genome)
Step 1: Oxaloacetate + Acetyl-CoA <=> Citrate. Citrate + CoA <=> Acetyl-CoA + H2O + Oxaloacetate (R00351, EC 2.3.3.1, 2.3.3.5). Catalysed by citrate synthase: gltA (INE87_00969).
Step 2: Citrate => Isocitrate. Citrate <=> cis-Aconitate + H2O (R01325, EC 4.2.1.3). Catalysed by aconitate hydratase: acnA (INE87_00971). Then: Isocitrate <=> cis-Aconitate + H2O (R01900, EC 4.2.1.3). Catalysed by aconitate hydratase: acnA. Alternatively: Citrate <=> Isocitrate (R01324, EC 4.2.1.3). Catalysed by aconitate hydratase: acnA.
Step 3: Isocitrate => 2-Oxoglutarate. Isocitrate + NADP+ <=> Oxalosuccinate + NADPH + H+ (R01899, EC 1.1.1.42). Catalysed by isocitrate dehydrogenase: icd (INE87_00970). Then: Oxalosuccinate <=> 2-Oxoglutarate + CO2 (R00268, EC 1.1.1.42). Catalysed by isocitrate dehydrogenase: icd. Alternatively: Isocitrate + NADP+ <=> 2-Oxoglutarate + CO2 + NADPH + H+ (R00267, EC 1.1.1.42). Catalysed by isocitrate dehydrogenase: icd.

Pyruvate oxidation, pyruvate => acetyl-CoA (module M00307, complete in this genome)
Step 1: Pyruvate + Thiamin diphosphate => 2-(alpha-Hydroxyethyl)thiamine diphosphate. Reaction R00014. No gene is listed for this step.
Step 2: 2-(alpha-Hydroxyethyl)thiamine diphosphate + Enzyme N6-(lipoyl)lysine => [Dihydrolipoyllysine-residue acetyltransferase] S-acetyldihydrolipoyllysine + Thiamin diphosphate. Reaction R03270. No gene is listed for this step.
Step 3: [Dihydrolipoyllysine-residue acetyltransferase] S-acetyldihydrolipoyllysine => Acetyl-CoA + Enzyme N6-(dihydrolipoyl)lysine. Reaction R02569. No gene is listed for this step.
  Alternative to steps 1-3: Pyruvate => Acetyl-CoA. Pyruvate + CoA + NAD+ <=> Acetyl-CoA + CO2 + NADH + H+ (R00209, EC 1.2.1.104). Catalysed by dihydrolipoyl dehydrogenase: lpd, INE87_02580. Alternatively: 2 Reduced ferredoxin + Acetyl-CoA + CO2 + 2 H+ <=> 2 Oxidized ferredoxin + Pyruvate + CoA (R01196, EC 1.2.7.1, 1.2.7.11). Catalysed by 2-oxoglutarate/2-oxoacid ferredoxin oxidoreductase subunit alpha: korA_1 (INE87_00121), korA_2 (INE87_02453); 2-oxoglutarate/2-oxoacid ferredoxin oxidoreductase subunit beta: korB_1 (INE87_00119), korB_2 (INE87_02452); pyruvate-ferredoxin/flavodoxin oxidoreductase: INE87_01039. Alternatively: Pyruvate + CoA + Oxidized flavodoxin <=> Acetyl-CoA + CO2 + Reduced flavodoxin (R10866, EC 1.2.8.1). Catalysed by pyruvate-ferredoxin/flavodoxin oxidoreductase: INE87_01039.
Step 4: Enzyme N6-(dihydrolipoyl)lysine => Enzyme N6-(lipoyl)lysine. Enzyme N6-(dihydrolipoyl)lysine + NAD+ <=> Enzyme N6-(lipoyl)lysine + NADH + H+ (R07618, EC 1.8.1.4). Catalysed by dihydrolipoyl dehydrogenase: lpd, INE87_02580.

Cysteine biosynthesis, serine => cysteine (module M00021, complete in this genome)
Step 1: L-Serine => O-Acetyl-L-serine. L-Serine + Acetyl-CoA <=> O-Acetyl-L-serine + CoA (R00586, EC 2.3.1.30). Catalysed by serine O-acetyltransferase: INE87_00411, INE87_00698, INE87_02546.
Step 2: O-Acetyl-L-serine + Hydrogen sulfide => L-Cysteine. O-Acetyl-L-serine + Hydrogen sulfide <=> L-Cysteine + Acetate (R00897, EC 2.5.1.47). Catalysed by cysteine synthase: cysK1 (INE87_01127).

Phosphate acetyltransferase-acetate kinase pathway, acetyl-CoA => acetate (module M00579, complete in this genome)
Step 1: Acetyl-CoA <=> Acetyl phosphate. Acetyl-CoA + Orthophosphate <=> CoA + Acetyl phosphate (R00230, EC 2.3.1.8). Catalysed by phosphate acetyltransferase: pta (INE87_02918).
Step 2: Acetyl phosphate <=> Acetate. ATP + Acetate <=> ADP + Acetyl phosphate (R00315, EC 2.7.2.1). Catalysed by acetate kinase: ackA (INE87_02919).

CAM (Crassulacean acid metabolism), light (module M00169, complete in this genome)
Step 1: (S)-Malate <=> Pyruvate + CO2. (S)-Malate + NADP+ <=> Pyruvate + CO2 + NADPH + H+ (R00216, EC 1.1.1.40). Catalysed by malate dehydrogenase (oxaloacetate-decarboxylating)(NADP+): maeB (INE87_01000).
Step 2: Pyruvate => Phosphoenolpyruvate. ATP + Pyruvate + Orthophosphate <=> AMP + Phosphoenolpyruvate + Diphosphate (R00206, EC 2.7.9.1). Catalysed by pyruvate, orthophosphate dikinase: ppdK (INE87_00817).

Reductive citrate cycle (Arnon-Buchanan cycle) (module M00173, partly present)
Step 1: Acetyl-CoA <=> Pyruvate. Reaction R01196 (korA_1, korA_2, korB_1, korB_2, INE87_01039), as in the alternative to steps 1-3 of module M00307. Alternatively: Reaction R10866 (INE87_01039), as in the alternative to steps 1-3 of module M00307.
Step 2: Pyruvate => Phosphoenolpyruvate. Reaction R00206 (ppdK), as in step 2 of module M00169.
Step 3: Phosphoenolpyruvate => Oxaloacetate. Reaction R00345. No gene is listed for this step.
  Alternative to steps 2-3: Pyruvate => Oxaloacetate. ATP + Pyruvate + HCO3- <=> ADP + Orthophosphate + Oxaloacetate (R00344, EC 6.4.1.1). Catalysed by pyruvate carboxylase subunit B: cfiA_2 (INE87_02290).
Step 4: Oxaloacetate <=> (S)-Malate. (S)-Malate + NAD+ <=> Oxaloacetate + NADH + H+ (R00342, EC 1.1.1.37). Catalysed by malate dehydrogenase: mdh_1 (INE87_00517), mdh_2 (INE87_03610).
Step 5: (S)-Malate <=> Fumarate. (S)-Malate <=> Fumarate + H2O (R01082, EC 4.2.1.2). Catalysed by fumarate hydratase, class I: fumA (INE87_02352).
Step 6: Fumarate <=> Succinate. Quinone + Succinate <=> Hydroquinone + Fumarate (R02164, EC 1.3.5.1). Catalysed by succinate dehydrogenase flavoprotein subunit: frdA (INE87_02845); succinate dehydrogenase iron-sulfur subunit: frdB (INE87_02846); succinate dehydrogenase cytochrome b subunit: INE87_02844.
Step 7: Succinate <=> Succinyl-CoA. Reaction R00405. No gene is listed for this step.
Step 8: Succinyl-CoA <=> 2-Oxoglutarate. 2 Reduced ferredoxin + Succinyl-CoA + CO2 + 2 H+ <=> 2 Oxidized ferredoxin + 2-Oxoglutarate + CoA (R01197, EC 1.2.7.11, 1.2.7.3). Catalysed by 2-oxoglutarate/2-oxoacid ferredoxin oxidoreductase subunit alpha: korA_1, korA_2; 2-oxoglutarate/2-oxoacid ferredoxin oxidoreductase subunit beta: korB_1, korB_2; 2-oxoglutarate ferredoxin oxidoreductase subunit delta: INE87_00122; 2-oxoglutarate ferredoxin oxidoreductase subunit gamma: padE (INE87_00118).
Step 9: 2-Oxoglutarate <=> Isocitrate. Reaction R00267 (icd), as in step 3 of module M00010.
Step 10: Isocitrate => cis-Aconitate. Reaction R01900 (acnA), as in step 2 of module M00010.
Step 11: cis-Aconitate => Citrate. Reaction R01325 (acnA), as in step 2 of module M00010.
Step 12: Citrate => (3S)-Citryl-CoA. Reaction R01322. No gene is listed for this step.
Step 13: (3S)-Citryl-CoA => Oxaloacetate + Acetyl-CoA. Reaction R00354. No gene is listed for this step.

Semi-phosphorylative Entner-Doudoroff pathway, gluconate => glycerate-3P (module M00308, partly present)
Step 1: D-Gluconic acid => 2-Dehydro-3-deoxy-D-gluconate. Reaction R01538. No gene is listed for this step.
Step 2: 2-Dehydro-3-deoxy-D-gluconate => 2-Dehydro-3-deoxy-6-phospho-D-gluconate. ATP + 2-Dehydro-3-deoxy-D-gluconate <=> ADP + 2-Dehydro-3-deoxy-6-phospho-D-gluconate (R01541, EC 2.7.1.45). Catalysed by 2-dehydro-3-deoxygluconokinase: INE87_02800.
Step 3: 2-Dehydro-3-deoxy-6-phospho-D-gluconate <=> D-Glyceraldehyde 3-phosphate + Pyruvate (R05605, EC 4.1.2.14). Catalysed by 2-dehydro-3-deoxyphosphogluconate aldolase / (4S)-4-hydroxy-2-oxoglutarate aldolase: eda (INE87_02799).
Step 4: D-Glyceraldehyde 3-phosphate <=> 3-Phospho-D-glyceroyl phosphate. Reaction R01061 (gapA), as in step 6 of module M00001.
Step 5: 3-Phospho-D-glyceroyl phosphate <=> 3-Phospho-D-glycerate. Reaction R01512 (pgk), as in step 7 of module M00001.

Propanoyl-CoA metabolism, propanoyl-CoA => succinyl-CoA (module M00741, partly present)
Step 1: Propanoyl-CoA => (S)-Methylmalonyl-CoA. ATP + Propanoyl-CoA + HCO3- <=> ADP + Orthophosphate + (S)-Methylmalonyl-CoA (R01859, EC 6.4.1.3). Catalysed by propionyl-CoA carboxylase beta subunit: pccB_2 (INE87_02253).
Step 2: (S)-Methylmalonyl-CoA => (R)-Methylmalonyl-CoA. (R)-Methylmalonyl-CoA <=> (S)-Methylmalonyl-CoA (R02765, EC 5.1.99.1). Catalysed by methylmalonyl-CoA/ethylmalonyl-CoA epimerase: epi (INE87_01409).
Step 3: (R)-Methylmalonyl-CoA <=> Succinyl-CoA (R00833, EC 5.4.99.2). Catalysed by methylmalonyl-CoA mutase: mutB (INE87_01820), INE87_01821.

Further reactions
  Acetyl-CoA => Malonyl-CoA. ATP + Acetyl-CoA + HCO3- <=> ADP + Orthophosphate + Malonyl-CoA (R00742, EC 6.4.1.2). Catalysed by acetyl-CoA carboxylase, biotin carboxylase subunit: accC (INE87_02255).
  (2S)-Ethylmalonyl-CoA <=> (2R)-Ethylmalonyl-CoA (R09979, EC 5.1.99.1). Catalysed by methylmalonyl-CoA/ethylmalonyl-CoA epimerase: epi.
  D-Erythrose 4-phosphate + Glycerone phosphate => Sedoheptulose 1,7-bisphosphate. Sedoheptulose 1,7-bisphosphate <=> Glycerone phosphate + D-Erythrose 4-phosphate (R01829, EC 4.1.2.13). Catalysed by fructose-bisphosphate aldolase, class II: fda; fructose-bisphosphate aldolase, class I: fbaB_2.
  Glycine => L-Serine. 5,10-Methylenetetrahydrofolate + Glycine + H2O <=> Tetrahydrofolate + L-Serine (R00945, EC 2.1.2.1). Catalysed by glycine hydroxymethyltransferase: glyA (INE87_00614).
  Acetate => Acetyl-CoA. ATP + Acetate + CoA <=> AMP + Diphosphate + Acetyl-CoA (R00235, EC 6.2.1.1). Catalysed by acetyl-CoA synthetase: acsA (INE87_01878).
  Formate + Tetrahydrofolate => 10-Formyltetrahydrofolate. Tetrahydrofolate + Formate + ATP <=> ADP + Orthophosphate + 10-Formyltetrahydrofolate (R00943, EC 6.3.4.3). Catalysed by formate--tetrahydrofolate ligase: fhs (INE87_00964).
  10-Formyltetrahydrofolate => 5,10-Methenyltetrahydrofolate. 5,10-Methenyltetrahydrofolate + H2O <=> 10-Formyltetrahydrofolate + H+ (R01655, EC 3.5.4.9). Catalysed by methylenetetrahydrofolate dehydrogenase (NADP+) / methenyltetrahydrofolate cyclohydrolase: folD (INE87_00022); methenyltetrahydrofolate cyclohydrolase: fchA (INE87_02073).
  5,10-Methenyltetrahydrofolate => 5,10-Methylenetetrahydrofolate. 5,10-Methylenetetrahydrofolate + NADP+ <=> 5,10-Methenyltetrahydrofolate + NADPH (R01220, EC 1.5.1.5). Catalysed by methylenetetrahydrofolate dehydrogenase (NADP+) / methenyltetrahydrofolate cyclohydrolase: folD.
  5,10-Methylenetetrahydrofolate => 5-Methyltetrahydrofolate. 5-Methyltetrahydrofolate + NAD+ <=> 5,10-Methylenetetrahydrofolate + NADH + H+ (R07168, EC 1.5.1.54). Catalysed by methylenetetrahydrofolate reductase (NADH): metF (INE87_01042).
  Oxaloacetate => Phosphoenolpyruvate. ATP + Oxaloacetate <=> ADP + Phosphoenolpyruvate + CO2 (R00341, EC 4.1.1.49). Catalysed by phosphoenolpyruvate carboxykinase (ATP): pckA (INE87_02449).
  D-Ribose 5-phosphate <=> 5-Phospho-alpha-D-ribose 1-diphosphate. ATP + D-Ribose 5-phosphate <=> AMP + 5-Phospho-alpha-D-ribose 1-diphosphate (R01049, EC 2.7.6.1). Catalysed by ribose-phosphate pyrophosphokinase: prs (INE87_01933).
  (Z)-But-2-ene-1,2,3-tricarboxylate <=> (2S,3R)-3-Hydroxybutane-1,2,3-tricarboxylate. (2S,3R)-3-Hydroxybutane-1,2,3-tricarboxylate <=> (Z)-But-2-ene-1,2,3-tricarboxylate + H2O (R04425, EC 4.2.1.99). Catalysed by aconitate hydratase A / 2-methylisocitrate dehydratase: acnA.
  2-Oxoglutarate => Succinyl-CoA. 2-Oxoglutarate + CoA + NAD+ <=> Succinyl-CoA + CO2 + NADH + H+ (R08549, EC 1.2.1.105). Catalysed by dihydrolipoyl dehydrogenase: lpd, INE87_02580; 2-oxoglutarate dehydrogenase E2 component (dihydrolipoamide succinyltransferase): pdhC (INE87_00498).
  alpha-D-Glucose 6-phosphate <=> beta-D-Fructose 6-phosphate (R02740, EC 5.3.1.9). Catalysed by glucose-6-phosphate isomerase: pgi.
  L-Serine => Ammonia + Pyruvate. L-Serine <=> Pyruvate + Ammonia (R00220, EC 4.3.1.17). Catalysed by L-serine dehydratase: tdcG (INE87_00391).

Modules complete in this genome
  Serine biosynthesis, glycerate-3P => serine (M00020)
  Cysteine biosynthesis, serine => cysteine (M00021)
  Citrate cycle, first carbon oxidation, oxaloacetate => 2-oxoglutarate (M00010)
  Glycolysis, core module involving three-carbon compounds (M00002)
  Pentose phosphate pathway (Pentose phosphate cycle) (M00004)
  PRPP biosynthesis, ribose-5P => PRPP (M00005)
  Pentose phosphate pathway, oxidative phase, glucose-6P => ribulose-5P (M00006)
  Glycolysis (Embden-Meyerhof pathway), glucose => pyruvate (M00001)
  Pentose phosphate pathway, non-oxidative phase, fructose-6P => ribose-5P (M00007)
  Glycine cleavage system (M00621)
  Phosphate acetyltransferase-acetate kinase pathway, acetyl-CoA => acetate (M00579)
  Pyruvate oxidation, pyruvate => acetyl-CoA (M00307)
  CAM (Crassulacean acid metabolism), light (M00169)
